A KEGG organism pathway
Organism: Francisella hispaniensis FSC454 (Prokaryotes > Bacteria > other Gammaproteobacteria > Francisella)
The steps and any description are KEGG's general ones. This genome's genes are matched to them by orthology.

Reaction sequence 1 (genes listed for only part of it):
1. D-Galactose <=> alpha-D-Galactose (R10619, EC 5.1.3.3). Catalysed by aldose 1-epimerase: FSC454_04540.
2. alpha-D-Galactose => alpha-D-Galactose 1-phosphate. Reaction R01092. No gene is listed for this step.
3. alpha-D-Galactose 1-phosphate + UDP-glucose <=> UDP-alpha-D-galactose + D-Glucose 1-phosphate. UDP-glucose + alpha-D-Galactose 1-phosphate <=> D-Glucose 1-phosphate + UDP-alpha-D-galactose (R00955, EC 2.7.7.12). Catalysed by UDPglucose--hexose-1-phosphate uridylyltransferase: FSC454_06790.
4. UDP-alpha-D-galactose <=> UDP-glucose. UDP-glucose <=> UDP-alpha-D-galactose (R00291, EC 5.1.3.2). Catalysed by UDP-glucose 4-epimerase: FSC454_03825, FSC454_03845.

Further reactions:
alpha-D-Glucose <=> alpha-D-Glucose 6-phosphate. ATP + alpha-D-Glucose <=> ADP + alpha-D-Glucose 6-phosphate (R01786, EC 2.7.1.2). Catalysed by glucokinase: FSC454_02120; glucokinase: FSC454_02765, FSC454_05185, FSC454_02760.
Sucrose => D-Glucose + D-Fructose. Sucrose + H2O <=> D-Fructose + D-Glucose (R00801, EC 3.2.1.20). Catalysed by alpha-glucosidase: FSC454_05615.
D-Glucose 1-phosphate <=> UDP-glucose. UTP + D-Glucose 1-phosphate <=> Diphosphate + UDP-glucose (R00289, EC 2.7.7.9). Catalysed by UTP--glucose-1-phosphate uridylyltransferase: FSC454_06455.
D-Glucose 1-phosphate <=> alpha-D-Glucose 6-phosphate (R00959, EC 5.4.2.2). Catalysed by phosphoglucomutase: FSC454_02380.

Name of this pathway: Galactose metabolism - Francisella hispaniensis FSC454
KEGG pathway fhi00052
Class: Metabolism > Carbohydrate metabolism
